Cardiolipin Biosynthesis CL(a-13:0/17:0/a-17:0/a-17:0) (SMP0302331)

Organism: Mus musculus
Category: Metabolite Pathway / Metabolic

Summary
Cardiolipin (CL) is an important component of the inner mitochondrial membrane where it constitutes about 20% of the total lipid composition. It is essential for the optimal function of numerous enzymes that are involved in mitochondrial energy metabolism (Wikipedia). Cardiolipin biosynthesis occurs mainly in the mitochondria, but there also exists an alternative synthesis route for CDP-diacylglycerol that takes place in the endoplasmic reticulum. This second route may supplement this pathway. All membrane-localized enzymes are coloured dark green in the image. First, dihydroxyacetone phosphate (or glycerone phosphate) from glycolysis is used by the cytosolic enzyme glycerol-3-phosphate dehydrogenase [NAD(+)] to synthesize sn-glycerol 3-phosphate. Second, the mitochondrial outer membrane enzyme glycerol-3-phosphate acyltransferase esterifies an acyl-group to the sn-1 position of sn-glycerol 3-phosphate to form 1-acyl-sn-glycerol 3-phosphate (lysophosphatidic acid or LPA). Third, the enzyme 1-acyl-sn-glycerol-3-phosphate acyltransferase converts LPA into phosphatidic acid (PA or 1,2-diacyl-sn-glycerol 3-phosphate) by esterifying an acyl-group to the sn-2 position of the glycerol backbone. PA is then transferred to the inner mitochondrial membrane to continue cardiolipin synthesis. Fourth, magnesium-dependent phosphatidate cytidylyltransferase catalyzes the conversion of PA into CDP-diacylglycerol. Fifth, CDP-diacylglycerol--glycerol-3-phosphate 3-phosphatidyltransferase synthesizes phosphatidylglycerophosphate (PGP). Sixth, phosphatidylglycerophosphatase and protein-tyrosine phosphatase dephosphorylates PGP to form phosphatidylglycerol (PG). Last, cardiolipin synthase catalyzes the synthesis of cardiolipin by transferring a phosphatidyl group from a second CDP-diacylglycerol to PG. It requires a divalent metal cation cofactor.

Proteins
Glycerol-3-phosphate dehydrogenase [NAD(+)], cytoplasmic (Gpd1, P13707); Glycerol-3-phosphate dehydrogenase [NAD(+)], cytoplasmic (Gpd1, Q5DTS5); 1-Acyl-sn-glycerol-3-phosphate acyltransferase epsilon (Agpat5, Q9D1E8); 1-acyl-sn-glycerol-3-phosphate acyltransferase epsilon (Agpat5, Q8CGN6); Phosphatidate cytidylyltransferase 2 (Cds2, Q99L43); Phosphatidate cytidylyltransferase 2 (Cds2, Q6NSU1); CDP-diacylglycerol--glycerol-3-phosphate 3-phosphatidyltransferase, mitochondrial (Pgs1, Q8BHF7); CDP-diacylglycerol--glycerol-3-phosphate 3-phosphatidyltransferase, mitochondrial (Pgs1, Q8R4R7); Phosphatidylglycerophosphatase and protein-tyrosine phosphatase 1 (Ptpmt1, Q66GT5); Phosphatidylglycerophosphatase and protein-tyrosine phosphatase 1 (Ptpmt1, Q9D622); Glycerol-3-phosphate acyltransferase; Cardiolipin synthase

Genes in the diagram
Gpam, Crls1

Metabolites
Anteisotridecanoyl-CoA; CDP-DG(a-17:0/a-17:0); Coenzyme A; Cytidine monophosphate; Cytidine triphosphate; Dihydroxyacetone phosphate; Glycerol 3-phosphate; Heptadecanoyl-CoA; Hydrogen Ion; LysoPA(a-13:0/0:0); NAD; NADH; PG(16:0/16:0); Phosphate; Pyrophosphate; Water

Reactions among these elements
1. Dihydroxyacetone phosphate + NADH => Glycerol 3-phosphate + NAD; enzyme: Glycerol-3-phosphate dehydrogenase [NAD(+)], cytoplasmic (Gpd1)
2. Anteisotridecanoyl-CoA + Glycerol 3-phosphate => Coenzyme A + LysoPA(a-13:0/0:0); enzyme: Glycerol-3-phosphate acyltransferase

References
PMID 3027100, PMID 3755721, PMID 3015943, PMID 1721057, PMID 16682971, PMID 16141072